Organism: Weissella cibaria
Category: Metabolite Pathway / Metabolic
Propagated by homology from SMP0653493

Summary:
The metabolism of 1-Acyl-sn-glycero-3-phosphoethanolamine compounds represents a tightly coordinated sequence of biosynthetic and degradative processes that connect lipid metabolism with central carbon pathways such as glycolysis. The pathway typically begins with the formation of glycerol 3-phosphate, generated through the NADPH-dependent reduction of dihydroxyacetone phosphate (DHAP) by glycerol-3-phosphate dehydrogenase, linking the lipid pathway to glycolytic intermediates. This glycerol 3-phosphate then serves as a foundational scaffold for phospholipid biosynthesis. In the first acylation step, glycerol-3-phosphate acyltransferase transfers an acyl group from a corresponding acyl-CoA (such as lauroyl-, myristoyl-, or palmitoyl-CoA) to the sn-1 position, producing a lysophosphatidic acid (LysoPA) species. A second acyl chain, typically unsaturated, is added at the sn-2 position by 1-acylglycerol-3-phosphate O-acyltransferase, forming a fully acylated phosphatidic acid (PA). This PA is then activated by CDP-diglyceride synthetase using cytidine triphosphate (CTP) to yield CDP-diacylglycerol (CDP-DG), a key intermediate in the biosynthesis of phospholipids. Through the action of phosphatidylserine synthase, L-serine is incorporated to form phosphatidylserine (PS), which is subsequently decarboxylated by phosphatidylserine decarboxylase to produce phosphatidylethanolamine (PE). This PE can then undergo N-acylation of its ethanolamine headgroup, catalyzed by phospholipase A1, which transfers an additional acyl group (often saturated) from an acyl-CoA to form 1-Acyl-sn-glycero-3-phosphoethanolamine (N-acyl-PE). At this point, the N-acyl-PE molecule may function as a membrane-associated signaling or structural lipid. However, it can also be routed back into central metabolism. Glycerophosphoryl diester phosphodiesterase hydrolyzes the compound to yield 1-acyl-sn-glycerol 3-phosphate, ethanolamine, and a proton. The liberated ethanolamine is further catabolized by ethanolamine ammonia-lyase, which converts it into acetaldehyde and ammonia. Acetaldehyde is then oxidized by acetaldehyde dehydrogenase in the presence of NAD⁺ and Coenzyme A to form acetyl-CoA, a core metabolic intermediate that feeds directly into the TCA cycle or glycolysis via the acetyl-CoA.

Pathway: 1-Acyl-sn-glycero-3-phosphoglycerol (N-C12:0) metabolism (SMP0700739)